One subsystem of 1196191.3 (emmamglass/PATHGENN), a genome-scale metabolic model of Listeria monocytogenes serotype 1/2a str. 10-1321: 7 reactions and 11 genes.
The model file names no subsystems; reactions are grouped by the subsystem or pathway that their identifiers have in BiGG, VMH, KEGG or MetaCyc, so a group may be only a fragment of its pathway.
Identifiers like rsc:RCFBP_11121 are KEGG genes, often of other species, which seem to stand in for this genome's matching genes.

- 4-Carboxymuconolactone + H+ -> 3-oxoadipate-enol-lactone + CO2 in the cytosol. 4-Carboxymuconolactone carboxy-lyase (EC 4.1.1.44), encoded by rsc:RCFBP_11121 or dti:Desti_1528 or bst:GYO_2934 or mme:Marme_0104.
- 3-oxoadipate-enol-lactone + H2O <-> 3-Oxoadipate + H+ in the cytosol. 4-Carboxymethylbut-3-en-4-olide enol-lactonohydrolase (EC 3.1.1.24), encoded by mfi:DSM1535_1881 or csg:Cylst_2467 or nsp:BMF81_04601.
- 2-Hydroxycyclohexane-1-carboxyl-CoA + NAD -> 2-Oxocyclohexane-1-carbonyl-CoA + NADH + H+ in the cytosol. rxn03864 (EC 1.1.1.-), encoded by mll:B1R94_28025.
- 2,3-Dihydroxybenzoate + H+ -> Catechol + CO2 in the cytosol. 2,3-Dihydroxybenzoate carboxy-lyase (EC 4.1.1.46), encoded by psin:CAK95_14285.
- O2 + Catechol -> 2-Hydroxymuconic semialdehyde + H+ in the cytosol. Catechol:oxygen 2,3-oxidoreductase(decyclizing) (EC 1.13.11.2), encoded by lmn:LM5578_0721.
- 3-Sulfocatechol + H2O + O2 -> 2 H+ + Sulfite + 2-Hydroxymuconate in the cytosol. 2,3-dihydroxybenzenesulfonate 2,3-dioxygenase (EC 1.13.11.2), encoded by lmn:LM5578_0721.
- 2-Hydroxymuconate <-> 4-Oxalocrotonate in the cytosol. 4-oxalocrotonate tautomerase (EC 5.3.2.-, 5.3.2.6), encoded by lmo:lmo2564.

Subsystem: Benzoate degradation